Peptidoglycan biosynthesis in Eubacterium ventriosum
Subsystem of 39496.0 (lanl/friendlyNets), a genome-scale metabolic model of Eubacterium ventriosum. It holds 7 reactions and 6 genes.
The model file names no subsystems; reactions are grouped by the subsystem or pathway that their identifiers have in BiGG, VMH, KEGG or MetaCyc, so a group may be only a fragment of its pathway.

reaction | equation | compartment | EC | gene rule | PMID
UDP-N-acetylmuramoyl-L-alanyl-D-glutamyl-L-lysine:alanyl-D-alanine | Ala-Ala + UDP-N-acetylmuramoyl-L-alanyl-gamma-D-glutamyl-L-lysine + ATP => ADP + Phosphate + H+ + UDPMurAc(oyl-L-Ala-D-gamma-Glu-L-Lys-D-Ala-D-Ala) | cytosol | 6.3.2.10 | NQ558_RS08990 | -
UDPMurAc(oyl-L-Ala-D-gamma-Glu-L-Lys-D-Ala-D-Ala):undecaprenyl-phosphate phospho-N-acetylmuramoyl-pentapeptide-transferase | Undecaprenylphosphate + UDPMurAc(oyl-L-Ala-D-gamma-Glu-L-Lys-D-Ala-D-Ala) <=> MurAc(oyl-L-Ala-D-gamma-Glu-L-Lys-D-Ala-D-Ala)-diphospho- undecaprenol + UMP | cytosol | 2.7.8.13 | mraY | -
UDP-N-acetylmuramoyl-L-alanyl-gamma-D-glutamyl-meso-2,6-diaminopimeloyl-D-alanyl-D-alanine:undecaprenyl-phosphate phospho-N-acetylmuramoyl-pentapeptide-transferase | UDP-N-acetylmuramoyl-L-alanyl-D-glutamyl-6-carboxy-L-lysyl-D-alanyl- D-alanine + Undecaprenylphosphate <=> UMP + Undecaprenyl-diphospho-N-acetylmuramoyl-L-alanyl-D-glutamyl-meso-2-6-diaminopimeloyl-D-alanyl-D-alanine | cytosol | 2.7.8.13 | mraY | -
UDP-N-acetyl-D-glucosamine:undecaprenyl-diphospho-N-acetylmuramoyl-L-alanyl-gamma-D-glutamyl-meso-2,6-diaminopimeloyl-D-alanyl-D-alanine 4-beta-N-acetylglucosaminlytransferase | UDP-N-acetylglucosamine + Undecaprenyl-diphospho-N-acetylmuramoyl-L-alanyl-D-glutamyl-meso-2-6-diaminopimeloyl-D-alanyl-D-alanine <=> UDP + Undecaprenyl-diphospho-N-acetylmuramoyl--N-acetylglucosamine-L-ala-D-glu-meso-2-6-diaminopimeloyl-D-ala-D-ala | cytosol | 2.4.1.227 | NQ558_RS02615 | -
UDP-N-acetyl-D-glucosamine:N-acetyl-alpha-D-muramyl(oyl-L-Ala-gamma-D-Glu-L-Lys-D-Ala-D-Ala)-diphosphoundecaprenol 4-beta-N-acetylglucosaminlytransferase | UDP-N-acetylglucosamine + MurAc(oyl-L-Ala-D-gamma-Glu-L-Lys-D-Ala-D-Ala)-diphospho- undecaprenol <=> UDP + Undecaprenyl-diphospho-N-acetylmuramoyl-(N-acetylglucosamine)-L-alanyl-gamma-D-glutamyl-L-lysyl-D-alanyl-D-alanine | cytosol | 2.4.1.227 | NQ558_RS02615 | -
Undecaprenyl-diphospho-N-acetylmuramoyl-(N-acetylglucosamine)-L-alanyl-gamma-D-glutamyl-L-lysyl-D-alanyl-D-alanine:ammonia ligase (ADP-forming) | Undecaprenyl-diphospho-N-acetylmuramoyl-(N-acetylglucosamine)-L-alanyl-gamma-D-glutamyl-L-lysyl-D-alanyl-D-alanine + ATP + NH3 => Undecaprenyl-diphospho-N-acetylmuramoyl-(N-acetylglucosamine)-L-alanyl-D-isoglutaminyl-L-lysyl-D-alanyl-D-alanine + ADP + Phosphate + H+ | cytosol | 6.3.5.- | glnA | -
Undecaprenyl-diphosphate phosphohydrolase | H2O + Bactoprenyl diphosphate => Phosphate + 2 H+ + Undecaprenylphosphate | cytosol | 3.6.1.27 | NQ558_RS10080 or WP_005362104.1 | -